Organism: Saccharomyces cerevisiae S288C
Source: YMDB

## Reactions of these enzymes among the pathway's metabolites
1. PA(10:0/10:0) + Hydrogen Ion + Cytidine triphosphate => Pyrophosphate + CDP-DG(10:0/10:0); enzyme: Phosphatidate cytidylyltransferase (CDS1), Phosphatidate cytidylyltransferase, mitochondrial (TAM41)
2. CDP-DG(10:0/10:0) + Glycerol 3-phosphate => PGP(10:0/10:0) + hydron + Cytidine monophosphate; enzyme: CDP-diacylglycerol--glycerol-3-phosphate 3-phosphatidyltransferase (PGS1)
3. PGP(10:0/10:0) + water => phosphate + PG(10:0/10:0); enzyme: Phosphatidylglycerophosphatase GEP4, mitochondrial (GEP4)
4. PG(10:0/10:0) + CDP-DG(16:1(11Z)/24:1(9Z)) => Cytidine monophosphate + Hydrogen Ion + CL(10:0/10:0/16:1(11Z)/24:1(9Z)); enzyme: Cardiolipin synthase (CRD1)
5. CL(10:0/10:0/16:1(11Z)/24:1(9Z)) => 1-MLCL(0:0/16:0/16:0/16:0); enzyme: Cld1p (N1P9W4)
6. 2-MLCL(16:0/16:0/16:0/0:0) => CL(10:0/10:0/16:1(11Z)/24:1(9Z)); enzyme: Taz1p (N1NWI7)

## Proteins
Probable 1-acyl-sn-glycerol-3-phosphate acyltransferase (SLC1, YDL052C, P33333); Glycerol-3-phosphate O-acyltransferase 1 (GPT1, YBL011W, P32784); Glycerol-3-phosphate O-acyltransferase 2 (GPT2, YKR067W, P36148); Lysophospholipid acyltransferase (ALE1, YOR175C, Q08548); CDP-diacylglycerol--glycerol-3-phosphate 3-phosphatidyltransferase (PGS1, YCL004W, P25578); Phosphatidate cytidylyltransferase (CDS1, YBR029C, P38221); Cardiolipin synthase (CRD1, YDL142C, Q07560); Lipase 5 (TGL5, YOR081C, Q12043); Lipase 4 (TGL4, YKR089C, P36165); Phosphatidylglycerophosphatase GEP4, mitochondrial (GEP4, YHR100C, P38812); Taz1p (N1NWI7); Cld1p (N1P9W4); Mitochondrial distribution and morphology protein 35 (MDM35, YKL053C-A, O60200); Mitochondrial distribution and morphology protein 10 (MDM10, YAL010C, P18409); Maintenance of mitochondrial morphology protein 1 (MMM1, YLL006W, P41800); Mitochondrial distribution and morphology protein 34 (MDM34, YGL219C, P53083); Phosphatidate cytidylyltransferase, mitochondrial (TAM41, YGR046W, P53230); Protein UPS1, mitochondrial (UPS1, YLR193C, Q05776); Lysophosphatidic acid:oleoyl-CoA acyltransferase 1 (LOA1, YPR139C, Q06508); Mitochondrial distribution and morphology protein 12 (MDM12, YOL009C, Q92328)

## Metabolites
Coenzyme A; Glycerol 3-phosphate; Pyrophosphate; LPA(16:0/0:0); Cytidine triphosphate; Palmityl-CoA; Dihydroxyacetone phosphate; Cytidine monophosphate; NADPH; NADP; hexadec-2-enoyl-CoA; palmitoyl-CoA; hydron; water; phosphate; PA(16:0/16:1(9Z)); CL(10:0/10:0/16:1(11Z)/24:1(9Z)); 1-MLCL(0:0/16:0/16:0/16:0); 2-MLCL(16:0/16:0/16:0/0:0); CDP-DG(10:0/10:0); CDP-DG(16:1(11Z)/24:1(9Z)); PA(10:0/10:0); Glycerone phosphate; PG(10:0/10:0); PGP(10:0/10:0)

Pathway: Cardiolipin Biosynthesis CL(10:0/10:0/16:1(11Z)/24:1(9Z)) (PW003563)